MGYG000314960.gff (ParkinsonLab/ChickenGIT_modeling): glycogen degradation I
Organism: an organism or community that the file does not name
5 reactions and 1 gene.

- Glucose-1-phosphate ⇌ D-glucose-6-phosphate in the cytosol. alpha-D-Glucose 1-phosphate 1,6-phosphomutase (EC 5.4.2.2, 2.7.5.1), encoded by MGYG000314960_13_7391_6063. KEGG R08639; MetaNetX MNXR102548.
- Ribose 1-phosphate ⇌ ribose-5-phosphate in the cytosol. D-Ribose 1,5-phosphomutase (EC 5.4.2.2, 2.7.5.1), encoded by MGYG000314960_13_7391_6063. MetaNetX MNXR106810.
- alpha-D-Hexose 1-phosphate ⇌ alpha-D-Hexose 6-phosphate in the cytosol. alpha-D-Hexose 1-phosphate 1,6-phosphomutase (EC 5.4.2.2, 2.7.5.1), encoded by MGYG000314960_13_7391_6063. KEGG R03319; MetaNetX MNXR108091.
- Glucose-1-phosphate ⇌ beta-D-Glucose 6-phosphate in the cytosol. alpha-D-glucose 1,6-phosphomutase (EC 5.4.2.2, 2.7.5.1), encoded by MGYG000314960_13_7391_6063.
- Ribose 1-phosphate ⇌ alpha-D-Ribose 5-phosphate in the cytosol. D-Ribose 1,5-phosphomutase (EC 5.4.2.2, 2.7.5.1), encoded by MGYG000314960_13_7391_6063.